CAG-269_sp904419495 (ParkinsonLab/Chicken_microbiome): bacterial bioluminescence
Organism: an organism or community that the file does not name
6 reactions and 1 gene.

- H2O + Dodecanoyl-ACP -> H+ + ACP + ddca in the cytosol. Dodecanoyl-[acyl-carrier-protein] hydrolase (EC 3.1.2.21), encoded by k141_171_3402_1183.
- H2O + Decanoyl-ACP -> H+ + ACP + Decanoate in the cytosol. fatty-acyl-ACP hydrolase (EC 3.1.2.14), no gene assigned.
- H2O + Myristoyl-ACP -> H+ + ACP + Myristic acid in the cytosol. fatty-acyl-ACP hydrolase (EC 3.1.2.14), no gene assigned.
- H2O + Octanoyl-ACP -> H+ + ACP + octanoate in the cytosol. fatty-acyl-ACP hydrolase (EC 3.1.2.14), no gene assigned.
- H2O + Octadecanoyl-ACP -> H+ + ACP + ocdca in the cytosol. fatty-acyl-ACP hydrolase (EC 3.1.2.14), no gene assigned.
- H2O + Stearoyl-[acyl-carrier protein] -> H+ + ACP + ocdca in the cytosol. RXN-9548 (EC 3.1.2.14), no gene assigned.